SRR9219867.asm1 (Gibbons-Lab/2021_microbiome_course_data): Glycerophospholipid metabolism
Organism: an organism or community that the file does not name
161 reactions and 29 genes.
The model file names no subsystems; reactions are grouped by the subsystem or pathway that their identifiers have in BiGG, VMH, KEGG or MetaCyc, so a group may be only a fragment of its pathway.

1. 2 acyl acyl carrier protein glycerophospho glycerol acyltransferase  n C160
   2-Acyl-sn-glycero-3-phosphoglycerol (n-C16:1) + Cis-hexadec-9-enoyl-[acyl-carrier protein] (n-C16:1) → Acyl carrier protein + Phosphatidylglycerol (dihexadec-9-enoyl, n-C16:1)  (cytosol)
   Genes: k141_273_38

2. 2 acyl acyl carrier protein glycerophospho glycerol acyltransferase  n C160
   2-Acyl-sn-glycero-3-phosphoethanolamine (n-C16:1) + Cis-hexadec-9-enoyl-[acyl-carrier protein] (n-C16:1) → Acyl carrier protein + Phosphatidylethanolamine (dihexadec-9enoyl, n-C16:1)  (cytosol)
   Genes: k141_273_38

3. 2-acyl-glycerophospho-ethanolamine acyltransferase (n-C14:0)
   2-Acyl-sn-glycero-3-phosphoethanolamine (n-C14:0) + ATP + Tetradecanoate (n-C14:0) → AMP + Phosphatidylethanolamine (ditetradecanoyl, n-C14:0) + Diphosphate  (cytosol)
   Genes: k141_273_37

4. 2-acyl-glycerophospho-ethanolamine acyltransferase (n-C16:0), EC 2.3.1.40
   2-Acyl-sn-glycero-3-phosphoethanolamine (n-C16:0) + ATP + Hexadecanoate (n-C16:0) → AMP + Phosphatidylethanolamine (dihexadecanoyl, n-C16:0) + Diphosphate  (cytosol)
   Genes: k141_273_37

5. 2-acyl-glycerophospho-ethanolamine acyltransferase (n-C18:0), EC 2.3.1.40
   2-Acyl-sn-glycero-3-phosphoethanolamine (n-C18:0) + ATP + Octadecanoate (n-C18:0) → AMP + Phosphatidylethanolamine (dioctadecanoyl, n-C18:0) + Diphosphate  (cytosol)
   Genes: k141_273_37

6. 2-acyl-glycerophospho-ethanolamine acyltransferase (n-C18:1)
   2-Acyl-sn-glycero-3-phosphoethanolamine (n-C18:1) + ATP + Octadecenoate (n-C18:1) → AMP + Phosphatidylethanolamine (dioctadec-11-enoyl, n-C18:1) + Diphosphate  (cytosol)
   Genes: k141_273_37

7. 2-acyl-glycerophospho-glycerol acyltransferase (n-C14:0)
   2-Acyl-sn-glycero-3-phosphoglycerol (n-C14:0) + ATP + Tetradecanoate (n-C14:0) → AMP + Phosphatidylglycerol (ditetradecanoyl, n-C14:0) + Diphosphate  (cytosol)
   Genes: k141_273_37

8. 2-acyl-glycerophospho-glycerol acyltransferase (n-C16:0)
   2-Acyl-sn-glycero-3-phosphoglycerol (n-C16:0) + ATP + Hexadecanoate (n-C16:0) → AMP + Phosphatidylglycerol (dihexadecanoyl, n-C16:0) + Diphosphate  (cytosol)
   Genes: k141_273_37

9. 2-acyl-glycerophospho-glycerol acyltransferase (n-C18:0)
   2-Acyl-sn-glycero-3-phosphoglycerol (n-C18:0) + ATP + Octadecanoate (n-C18:0) → AMP + Phosphatidylglycerol (dioctadecanoyl, n-C18:0) + Diphosphate  (cytosol)
   Genes: k141_273_37

10. 2-acyl-glycerophospho-glycerol acyltransferase (n-C18:1)
   2-Acyl-sn-glycero-3-phosphoglycerol (n-C18:1) + ATP + Octadecenoate (n-C18:1) → AMP + Phosphatidylglycerol (dioctadec-11-enoyl, n-C18:1) + Diphosphate  (cytosol)
   Genes: k141_273_37

11. Acyl-(acyl carrier protein):phosphate acyltransferase (C12:0)
   Dodecanoyl-ACP (n-C12:0ACP) + H+ + Phosphate → Acyl carrier protein + Dodecanoly-phosphate (n-C12:0)  (cytosol)
   Genes: k141_225_54 or (k141_225_50 and k141_225_54)

12. Acyl-phosphate:glycerol-3-phosphate acyltransferase (C12:0)
   Dodecanoly-phosphate (n-C12:0) + Glycerol 3-phosphate → 1-dodecanoyl-sn-glycerol 3-phosphate + H+ + Phosphate  (cytosol)
   Genes: k141_43_20

13. 1-tetradecanoyl-sn-glycerol 3-phosphate O-acyltransferase (n-C12:0), EC 2.3.1.51
   1-dodecanoyl-sn-glycerol 3-phosphate + Dodecanoyl-ACP (n-C12:0ACP) → Acyl carrier protein + 1,2-didodecanoyl-sn-glycerol 3-phosphate  (cytosol)
   Genes: k141_237_2

14. CDP-diacylglycerol synthetase (n-C12:0), EC 2.7.7.41
   CTP + H+ + 1,2-didodecanoyl-sn-glycerol 3-phosphate → CDP-1,2-didodecanoylglycerol + Diphosphate  (cytosol)
   Genes: k141_30_41 or k141_4_3

15. CDP-Diacylglycerol pyrophostatase (n-C12:0), EC 3.6.1.26
   CDP-1,2-didodecanoylglycerol + H2O → CMP + 2 H+ + 1,2-didodecanoyl-sn-glycerol 3-phosphate  (cytosol)
   Genes: k141_5_20

16. Phosphatidate phosphatase (n-C12:0)
   H2O + 1,2-didodecanoyl-sn-glycerol 3-phosphate → 1,2-Diacyl-sn-glycerol (didodecanoyl, n-C12:0) + Phosphate  (cytosol)
   Genes: k141_247_24

17. Diacylglycerol kinase (n-C12:0)
   1,2-Diacyl-sn-glycerol (didodecanoyl, n-C12:0) + ATP → ADP + H+ + 1,2-didodecanoyl-sn-glycerol 3-phosphate  (cytosol)
   Genes: k141_239_18

18. Phosphatidylglycerol synthase (n-C12:0), EC 2.7.8.5
   CDP-1,2-didodecanoylglycerol + Glycerol 3-phosphate → CMP + H+ + Phosphatidylglycerophosphate (didodecanoyl, n-C12:0)  (cytosol)
   Genes: k141_88_213

19. Phosphatidylglycerol phosphate phosphatase (n-C14:0), EC 3.1.3.27
   H2O + Phosphatidylglycerophosphate (didodecanoyl, n-C12:0) → Phosphatidylglycerol (didodecanoyl, n-C12:0) + Phosphate  (cytosol)
   Genes: k141_198_29 or k141_247_24

20. Phosphatidylserine syntase (n-C12:0), EC 2.7.8.8
   CDP-1,2-didodecanoylglycerol + L-Serine → CMP + H+ + Phosphatidylserine (didodecanoyl, n-C12:0)  (cytosol)
   Genes: k141_276_66

21. Phosphatidylserine decarboxylase (n-C12:0), EC 4.1.1.65
   H+ + Phosphatidylserine (didodecanoyl, n-C12:0) → CO2 + Phosphatidylethanolamine (didodecanoyl, n-C12:0)  (cytosol)
   Genes: k141_44_41

22. Acylphosphatase (C12:0)
   Dodecanoly-phosphate (n-C12:0) + H2O → Dodecanoate (n-C12:0) + 2 H+ + Phosphate  (cytosol)
   Genes: k141_225_157

23. 2-acyl-glycerophospho-ethanolamine acyltransferase (n-C12:0)
   2-Acyl-sn-glycero-3-phosphoethanolamine (n-C12:0) + ATP + Dodecanoate (n-C12:0) → AMP + Phosphatidylethanolamine (didodecanoyl, n-C12:0) + Diphosphate  (cytosol)
   Genes: k141_273_37

24. 2-acyl-glycerophospho-glycerol acyltransferase (n-C12:0)
   2-Acyl-sn-glycero-3-phosphoglycerol (n-C12:0) + ATP + Dodecanoate (n-C12:0) → AMP + Phosphatidylglycerol (didodecanoyl, n-C12:0) + Diphosphate  (cytosol)
   Genes: k141_273_37

25. Acyl-(acyl carrier protein):phosphate acyltransferase (C14:1)
   H+ + Phosphate + Cis-tetradec-7-enoyl-[acyl-carrier protein] (n-C14:1) → Acyl carrier protein + Tetradecanoyl-phosphate (n-C14:1)  (cytosol)
   Genes: k141_225_54 or (k141_225_50 and k141_225_54)

26. Acyl-phosphate:glycerol-3-phosphate acyltransferase (C14:1)
   Glycerol 3-phosphate + Tetradecanoyl-phosphate (n-C14:1) → 1-tetradec-7-enoyl-sn-glycerol 3-phosphate + H+ + Phosphate  (cytosol)
   Genes: k141_43_20

27. 1-tetradec-7-enoyl-sn-glycerol 3-phosphate O-acyltransferase (n-C14:1), EC 2.3.1.51
   1-tetradec-7-enoyl-sn-glycerol 3-phosphate + Cis-tetradec-7-enoyl-[acyl-carrier protein] (n-C14:1) → Acyl carrier protein + 1,2-ditetradec-7-enoyl-sn-glycerol 3-phosphate  (cytosol)
   Genes: k141_237_2

28. CDP-diacylglycerol synthetase (n-C14:1), EC 2.7.7.41
   CTP + H+ + 1,2-ditetradec-7-enoyl-sn-glycerol 3-phosphate → CDP-1,2-ditetradec-7-enoylglycerol + Diphosphate  (cytosol)
   Genes: k141_30_41 or k141_4_3

29. CDP-Diacylglycerol pyrophostatase (n-C14:1), EC 3.6.1.26
   CDP-1,2-ditetradec-7-enoylglycerol + H2O → CMP + 2 H+ + 1,2-ditetradec-7-enoyl-sn-glycerol 3-phosphate  (cytosol)
   Genes: k141_5_20

30. Phosphatidate phosphatase (n-C14:1)
   H2O + 1,2-ditetradec-7-enoyl-sn-glycerol 3-phosphate → 1,2-Diacyl-sn-glycerol (ditetradec-7-enoyl, n-C14:1) + Phosphate  (cytosol)
   Genes: k141_247_24

31. Diacylglycerol kinase (n-C14:1)
   1,2-Diacyl-sn-glycerol (ditetradec-7-enoyl, n-C14:1) + ATP → ADP + H+ + 1,2-ditetradec-7-enoyl-sn-glycerol 3-phosphate  (cytosol)
   Genes: k141_239_18

32. Phosphatidylglycerol synthase (n-C14:1)
   CDP-1,2-ditetradec-7-enoylglycerol + Glycerol 3-phosphate → CMP + H+ + Phosphatidylglycerophosphate (ditetradec-7-enoyl, n-C14:1)  (cytosol)
   Genes: k141_88_213

33. Phosphatidylglycerol phosphate phosphatase (n-C14:1)
   H2O + Phosphatidylglycerophosphate (ditetradec-7-enoyl, n-C14:1) → Phosphatidylglycerol (ditetradec-7-enoyl, n-C14:1) + Phosphate  (cytosol)
   Genes: k141_198_29 or k141_247_24

34. Phosphatidylserine syntase (n-C14:1)
   CDP-1,2-ditetradec-7-enoylglycerol + L-Serine → CMP + H+ + Phosphatidylserine (ditetradec-7-enoyl, n-C14:1)  (cytosol)
   Genes: k141_276_66

35. Phosphatidylserine decarboxylase (n-C14:1)
   H+ + Phosphatidylserine (ditetradec-7-enoyl, n-C14:1) → CO2 + Phosphatidylethanolamine (ditetradec-7-enoyl, n-C14:1)  (cytosol)
   Genes: k141_44_41

36. Acylphosphatase (C14:1)
   H2O + Tetradecanoyl-phosphate (n-C14:1) → 2 H+ + Phosphate + Tetradecenoate (n-C14:1)  (cytosol)
   Genes: k141_225_157

37. 2-acyl-glycerophospho-ethanolamine acyltransferase (n-C14:1)
   2-Acyl-sn-glycero-3-phosphoethanolamine (n-C14:1) + ATP + Tetradecenoate (n-C14:1) → AMP + Phosphatidylethanolamine (ditetradec-7-enoyl, n-C14:1) + Diphosphate  (cytosol)
   Genes: k141_273_37

38. 2-acyl-glycerophospho-glycerol acyltransferase (n-C14:1)
   2-Acyl-sn-glycero-3-phosphoglycerol (n-C14:1) + ATP + Tetradecenoate (n-C14:1) → AMP + Phosphatidylglycerol (ditetradec-7-enoyl, n-C14:1) + Diphosphate  (cytosol)
   Genes: k141_273_37

39. Acyl-(acyl carrier protein):phosphate acyltransferase (C16:1)
   H+ + Cis-hexadec-9-enoyl-[acyl-carrier protein] (n-C16:1) + Phosphate → Acyl carrier protein + Hexadecanoyl-phosphate (n-C16:1)  (cytosol)
   Genes: k141_225_54 or (k141_225_50 and k141_225_54)

40. Acyl-phosphate:glycerol-3-phosphate acyltransferase (C16:1)
   Glycerol 3-phosphate + Hexadecanoyl-phosphate (n-C16:1) → 1-hexadec-9-enoyl-sn-glycerol 3-phosphate + H+ + Phosphate  (cytosol)
   Genes: k141_43_20

41. 1-hexadec-7-enoyl-sn-glycerol 3-phosphate O-acyltransferase (n-C16:1), EC 2.3.1.51
   1-hexadec-9-enoyl-sn-glycerol 3-phosphate + Cis-hexadec-9-enoyl-[acyl-carrier protein] (n-C16:1) → Acyl carrier protein + 1,2-dihexadec-9-enoyl-sn-glycerol 3-phosphate  (cytosol)
   Genes: k141_237_2

42. CDP-diacylglycerol synthetase (n-C16:1), EC 2.7.7.41
   CTP + H+ + 1,2-dihexadec-9-enoyl-sn-glycerol 3-phosphate → CDP-1,2-dihexadec-9-enoylglycerol + Diphosphate  (cytosol)
   Genes: k141_30_41 or k141_4_3

43. CDP-Diacylglycerol pyrophostatase (n-C16:1), EC 3.6.1.26
   CDP-1,2-dihexadec-9-enoylglycerol + H2O → CMP + 2 H+ + 1,2-dihexadec-9-enoyl-sn-glycerol 3-phosphate  (cytosol)
   Genes: k141_5_20

44. Phosphatidate phosphatase (n-C16:1)
   H2O + 1,2-dihexadec-9-enoyl-sn-glycerol 3-phosphate → 1,2-Diacyl-sn-glycerol (dihexadec-9-enoyl, n-C16:1) + Phosphate  (cytosol)
   Genes: k141_247_24

45. Diacylglycerol kinase (n-C16:1)
   1,2-Diacyl-sn-glycerol (dihexadec-9-enoyl, n-C16:1) + ATP → ADP + H+ + 1,2-dihexadec-9-enoyl-sn-glycerol 3-phosphate  (cytosol)
   Genes: k141_239_18

46. Phosphatidylglycerol synthase (n-C16:1), EC 2.7.8.5
   CDP-1,2-dihexadec-9-enoylglycerol + Glycerol 3-phosphate → CMP + H+ + Phosphatidylglycerophosphate (dihexadec-9-enoyl, n-C16:1)  (cytosol)
   Genes: k141_88_213

47. Phosphatidylglycerol phosphate phosphatase (n-C16:1), EC 3.1.3.27
   H2O + Phosphatidylglycerophosphate (dihexadec-9-enoyl, n-C16:1) → Phosphatidylglycerol (dihexadec-9-enoyl, n-C16:1) + Phosphate  (cytosol)
   Genes: k141_198_29 or k141_247_24

48. Phosphatidylserine syntase (n-C16:1), EC 2.7.8.8
   CDP-1,2-dihexadec-9-enoylglycerol + L-Serine → CMP + H+ + Phosphatidylserine (dihexadec-9-enoyl, n-C16:1)  (cytosol)
   Genes: k141_276_66

49. Phosphatidylserine decarboxylase (n-C16:1), EC 4.1.1.65
   H+ + Phosphatidylserine (dihexadec-9-enoyl, n-C16:1) → CO2 + Phosphatidylethanolamine (dihexadec-9enoyl, n-C16:1)  (cytosol)
   Genes: k141_44_41

50. Acylphosphatase (C16:1)
   H2O + Hexadecanoyl-phosphate (n-C16:1) → 2 H+ + Hexadecenoate (n-C16:1) + Phosphate  (cytosol)
   Genes: k141_225_157

51. 2-acyl-glycerophospho-ethanolamine acyltransferase (n-C16:1)
   2-Acyl-sn-glycero-3-phosphoethanolamine (n-C16:1) + ATP + Hexadecenoate (n-C16:1) → AMP + Phosphatidylethanolamine (dihexadec-9enoyl, n-C16:1) + Diphosphate  (cytosol)
   Genes: k141_273_37

52. 2-acyl-glycerophospho-glycerol acyltransferase (n-C16:1)
   2-Acyl-sn-glycero-3-phosphoglycerol (n-C16:1) + ATP + Hexadecenoate (n-C16:1) → AMP + Phosphatidylglycerol (dihexadec-9-enoyl, n-C16:1) + Diphosphate  (cytosol)
   Genes: k141_273_37

53. Aldose reductase (acetol)
   Acetol cytosol + H+ + Nicotinamide adenine dinucleotide - reduced → (R)-Propane-1,2-diol + Nicotinamide adenine dinucleotide  (cytosol)
   Genes: k141_5_51

54. Glycerophosphodiester phosphodiesterase (Glycerophosphocholine), EC 3.1.4.2, 3.1.4.46
   Sn-Glycero-3-phosphocholine + H2O → Choline + Glycerol 3-phosphate + H+  (cytosol)
   Genes: k141_187_107 or k141_91_53

55. Glycerol-3-phosphate acyltransferase (C12:0), EC 2.3.1.15
   Dodecanoyl-ACP (n-C12:0ACP) + Glycerol 3-phosphate → 1-dodecanoyl-sn-glycerol 3-phosphate + Acyl carrier protein  (cytosol)
   Genes: k141_225_54 or k141_239_17 or (k141_225_50 and k141_239_17)

56. Glycerol-3-phosphate acyltransferase (C14:1), EC 2.3.1.15
   Glycerol 3-phosphate + Cis-tetradec-7-enoyl-[acyl-carrier protein] (n-C14:1) → 1-tetradec-7-enoyl-sn-glycerol 3-phosphate + Acyl carrier protein  (cytosol)
   Genes: k141_239_17 or (k141_225_50 and k141_239_17)

57. Glycerol-3-phosphate acyltransferase (C16:1), EC 2.3.1.15
   Glycerol 3-phosphate + Cis-hexadec-9-enoyl-[acyl-carrier protein] (n-C16:1) → 1-hexadec-9-enoyl-sn-glycerol 3-phosphate + Acyl carrier protein  (cytosol)
   Genes: k141_225_54 or k141_239_17 or (k141_225_50 and k141_239_17)

58. Glycerol 3 phosphate dehydrogenase  NAD, EC 1.1.1.8, 1.1.1.94
   Dihydroxyacetone phosphate + H+ + Nicotinamide adenine dinucleotide - reduced ⇌ Glycerol 3-phosphate + Nicotinamide adenine dinucleotide  (cytosol)
   Genes: k141_277_55

59. Glycerol 3 phosphate dehydrogenase  menaquinone 7
   Glycerol 3-phosphate + Menaquinone 7 → Dihydroxyacetone phosphate + Menaquinol 7  (cytosol)
   Genes: k141_187_83

60. Phosphatidylglycerol synthase (n-C14:0)
   CDP-1,2-ditetradecanoylglycerol + Glycerol 3-phosphate → CMP + H+ + Phosphatidylglycerophosphate (ditetradecanoyl, n-C14:0)  (cytosol)
   Genes: k141_88_213

61. Phosphatidylglycerol phosphate phosphatase (n-C14:0)
   H2O + Phosphatidylglycerophosphate (ditetradecanoyl, n-C14:0) → Phosphatidylglycerol (ditetradecanoyl, n-C14:0) + Phosphate  (cytosol)
   Genes: k141_198_29 or k141_247_24

62. Phosphatidylglycerol synthase (n-C16:0), EC 2.7.8.5
   CDP-1,2-dihexadecanoylglycerol + Glycerol 3-phosphate → CMP + H+ + Phosphatidylglycerophosphate (dihexadecanoyl, n-C16:0)  (cytosol)
   Genes: k141_88_213

63. Phosphatidylglycerol phosphate phosphatase (n-C16:0), EC 3.1.3.27
   H2O + Phosphatidylglycerophosphate (dihexadecanoyl, n-C16:0) → Phosphatidylglycerol (dihexadecanoyl, n-C16:0) + Phosphate  (cytosol)
   Genes: k141_198_29 or k141_247_24

64. Phosphatidylglycerol synthase (n-C18:0), EC 2.7.8.5
   CDP-1,2-dioctadecanoylglycerol + Glycerol 3-phosphate → CMP + H+ + Phosphatidylglycerophosphate (dioctadecanoyl, n-C18:0)  (cytosol)
   Genes: k141_88_213

65. Phosphatidylglycerol phosphate phosphatase (n-C18:0), EC 3.1.3.27
   H2O + Phosphatidylglycerophosphate (dioctadecanoyl, n-C18:0) → Phosphatidylglycerol (dioctadecanoyl, n-C18:0) + Phosphate  (cytosol)
   Genes: k141_198_29 or k141_247_24

66. Phosphatidylglycerol synthase (n-C18:1), EC 2.7.8.5
   CDP-1,2-dioctadec-11-enoylglycerol + Glycerol 3-phosphate → CMP + H+ + Phosphatidylglycerophosphate (dioctadec-11-enoyl, n-C18:1)  (cytosol)
   Genes: k141_88_213

67. Phosphatidylglycerol phosphate phosphatase (n-C18:1), EC 3.1.3.27
   H2O + Phosphatidylglycerophosphate (dioctadec-11-enoyl, n-C18:1) → Phosphatidylglycerol (dioctadec-11-enoyl, n-C18:1) + Phosphate  (cytosol)
   Genes: k141_198_29 or k141_247_24

68. Glycerophosphodiester phosphodiesterase (Glycerophosphocholine), EC 3.1.4.2, 3.1.4.46
   Sn-Glycero-3-phosphocholine + H2O → Choline + Glycerol 3-phosphate + H+  (periplasm)
   Genes: k141_91_53

69. Glycerophosphodiester phosphodiesterase (Glycerophosphoserine), EC 3.1.4.46
   Glycerophosphoserine + H2O → Glycerol 3-phosphate + H+ + L-Serine  (cytosol)
   Genes: k141_187_107 or k141_91_53

70. Glycerophosphodiester phosphodiesterase (Glycerophosphoserine), EC 3.1.4.46
   Glycerophosphoserine + H2O → Glycerol 3-phosphate + H+ + L-Serine  (periplasm)
   Genes: k141_91_53

71. Glycerophosphodiester phosphodiesterase (Glycerophosphoinositol), EC 3.1.4.44
   Sn-Glycero-3-phospho-1-inositol + H2O → Glycerol 3-phosphate + H+ + Myo-Inositol  (cytosol)
   Genes: k141_187_107 or k141_91_53

72. Glycerophosphodiester phosphodiesterase (Glycerophosphoinositol), EC 3.1.4.44
   Sn-Glycero-3-phospho-1-inositol + H2O → Glycerol 3-phosphate + H+ + Myo-Inositol  (periplasm)
   Genes: k141_91_53

73. Lysophospholipase L2 (2-acylglycerophosphotidate, n-C12:0), EC 3.1.1.5
   2-dodecanoyl-sn-glycerol 3-phosphate + H2O → Dodecanoate (n-C12:0) + Glycerol 3-phosphate + 2 H+  (cytosol)
   Genes: k141_84_57

74. Lysophospholipase L2 (2-acylglycerophosphotidate, n-C14:1), EC 3.1.1.5
   2-tetradec-7-enoyl-sn-glycerol 3-phosphate + H2O → Glycerol 3-phosphate + 2 H+ + Tetradecenoate (n-C14:1)  (cytosol)
   Genes: k141_84_57

75. Lysophospholipase L2 (2-acylglycerophosphotidate, n-C16:1)
   2-hexadec-9-enoyl-sn-glycerol 3-phosphate + H2O → Glycerol 3-phosphate + 2 H+ + Hexadecenoate (n-C16:1)  (cytosol)
   Genes: k141_84_57

76. Lysophospholipase L2 (2-acylglycerophosphoethanolamine, n-C12:0)
   2-Acyl-sn-glycero-3-phosphoethanolamine (n-C12:0) + H2O → Dodecanoate (n-C12:0) + Sn-Glycero-3-phosphoethanolamine + H+  (cytosol)
   Genes: k141_84_57

77. Glycerophosphodiester phosphodiesterase (Glycerophosphoethanolamine), EC 3.1.4.2, 3.1.4.46
   Sn-Glycero-3-phosphoethanolamine + H2O → Ethanolamine + Glycerol 3-phosphate + H+  (cytosol)
   Genes: k141_187_107 or k141_91_53

78. Lysophospholipase L2 (2-acylglycerophosphoethanolamine, n-C14:1)
   2-Acyl-sn-glycero-3-phosphoethanolamine (n-C14:1) + H2O → Sn-Glycero-3-phosphoethanolamine + H+ + Tetradecenoate (n-C14:1)  (cytosol)
   Genes: k141_84_57

79. Lysophospholipase L2 (2-acylglycerophosphoethanolamine, n-C16:1)
   2-Acyl-sn-glycero-3-phosphoethanolamine (n-C16:1) + H2O → Sn-Glycero-3-phosphoethanolamine + H+ + Hexadecenoate (n-C16:1)  (cytosol)
   Genes: k141_84_57

80. Lysophospholipase L2 (2-acylglycerophosphoglycerol, n-C12:0)
   2-Acyl-sn-glycero-3-phosphoglycerol (n-C12:0) + H2O → Dodecanoate (n-C12:0) + Glycerophosphoglycerol + H+  (cytosol)
   Genes: k141_84_57

81. Glycerophosphodiester phosphodiesterase (Glycerophosphoglycerol), EC 3.1.4.46
   Glycerophosphoglycerol + H2O → Glycerol 3-phosphate + Glycerol + H+  (cytosol)
   Genes: k141_187_107 or k141_91_53

82. Lysophospholipase L2 (2-acylglycerophosphoglycerol, n-C14:1)
   2-Acyl-sn-glycero-3-phosphoglycerol (n-C14:1) + H2O → Glycerophosphoglycerol + H+ + Tetradecenoate (n-C14:1)  (cytosol)
   Genes: k141_84_57

83. Lysophospholipase L2 (2-acylglycerophosphoglycerol, n-C16:1)
   2-Acyl-sn-glycero-3-phosphoglycerol (n-C16:1) + H2O → Glycerophosphoglycerol + H+ + Hexadecenoate (n-C16:1)  (cytosol)
   Genes: k141_84_57

84. Phosphatidylglycerol phosphate phosphatase (periplasm, n-C14:0), EC 3.1.3.27
   H2O + Phosphatidylglycerophosphate (didodecanoyl, n-C12:0) → Phosphatidylglycerol (didodecanoyl, n-C12:0) + Phosphate  (periplasm)
   Genes: k141_198_29 or k141_247_24

85. Cardiolipin synthase (periplasmic, n-C12:0)
   2 Phosphatidylglycerol (didodecanoyl, n-C12:0) ⇌ Cardiolipin (tetradodecanoyl, n-C12:0) + Glycerol  (periplasm)
   Genes: k141_116_4 or k141_203_92 or k141_225_98

86. Cardiolipin hydrolase (periplasm, n-C12:0)
   Cardiolipin (tetradodecanoyl, n-C12:0) + H2O → H+ + 1,2-didodecanoyl-sn-glycerol 3-phosphate + Phosphatidylglycerol (didodecanoyl, n-C12:0)  (periplasm)

87. Phospholipase A1 (phosphatidate, n-C12:0) (periplasm), EC 3.1.1.32
   H2O + 1,2-didodecanoyl-sn-glycerol 3-phosphate → 2-dodecanoyl-sn-glycerol 3-phosphate + Dodecanoate (n-C12:0)  (periplasm)
   Genes: k141_84_53

88. Phospholipase A2 (phosphatidate, n-C12:0) (periplasm), EC 3.1.1.4
   H2O + 1,2-didodecanoyl-sn-glycerol 3-phosphate → 1-dodecanoyl-sn-glycerol 3-phosphate + Dodecanoate (n-C12:0) + H+  (periplasm)
   Genes: k141_84_53

89. Lysophospholipase L1 (2-acylglycerophosphotidate, n-C12:0) (periplasm), EC 3.1.1.5
   1-dodecanoyl-sn-glycerol 3-phosphate + H2O → Dodecanoate (n-C12:0) + Glycerol 3-phosphate + H+  (periplasm)
   Genes: k141_228_14

90. Phospholipase A1 (phosphatidylglycerol, n-C12:0) (periplasm)
   H2O + Phosphatidylglycerol (didodecanoyl, n-C12:0) → 2-Acyl-sn-glycero-3-phosphoglycerol (n-C12:0) + Dodecanoate (n-C12:0) + H+  (periplasm)
   Genes: k141_84_53

91. Phospholipase A2 (phosphatidylglycerol, n-C12:0) (periplasm)
   H2O + Phosphatidylglycerol (didodecanoyl, n-C12:0) → 1-Acyl-sn-glycero-3-phosphoglycerol (n-C12:0) + Dodecanoate (n-C12:0) + H+  (periplasm)
   Genes: k141_84_53

92. Lysophospholipase L1 (2-acylglycerophosphoglycerol, n-C12:0) (periplasm)
   1-Acyl-sn-glycero-3-phosphoglycerol (n-C12:0) + H2O → Dodecanoate (n-C12:0) + Glycerophosphoglycerol + H+  (periplasm)
   Genes: k141_228_14

93. Glycerophosphodiester phosphodiesterase (Glycerophosphoglycerol), EC 3.1.4.46
   Glycerophosphoglycerol + H2O → Glycerol 3-phosphate + Glycerol + H+  (periplasm)
   Genes: k141_91_53

94. Cardiolipin synthase (periplasmic, n-C14:0)
   2 Phosphatidylglycerol (ditetradecanoyl, n-C14:0) ⇌ Cardiolipin (tetratetradecanoyl, n-C14:0) + Glycerol  (periplasm)
   Genes: k141_116_4 or k141_203_92 or k141_225_98

95. Cardiolipin hydrolase (periplasm, n-C14:0)
   Cardiolipin (tetratetradecanoyl, n-C14:0) + H2O → H+ + 1,2-ditetradecanoyl-sn-glycerol 3-phosphate + Phosphatidylglycerol (ditetradecanoyl, n-C14:0)  (periplasm)

96. Phosphatidate phosphatase (periplasmic, n-C14:0)
   H2O + 1,2-ditetradecanoyl-sn-glycerol 3-phosphate → 1,2-Diacyl-sn-glycerol (ditetradecanoyl, n-C14:0) + Phosphate  (periplasm)
   Genes: k141_247_24

97. Phospholipase A1 (phosphatidylglycerol, n-C14:0) (periplasm)
   H2O + Phosphatidylglycerol (ditetradecanoyl, n-C14:0) → 2-Acyl-sn-glycero-3-phosphoglycerol (n-C14:0) + H+ + Tetradecanoate (n-C14:0)  (periplasm)
   Genes: k141_84_53

98. Cardiolipin synthase (periplasmic, n-C14:1)
   2 Phosphatidylglycerol (ditetradec-7-enoyl, n-C14:1) ⇌ Cardiolipin (tetratetradec-7-enoyl, n-C14:1) + Glycerol  (periplasm)
   Genes: k141_116_4 or k141_203_92 or k141_225_98

99. Cardiolipin hydrolase (periplasm, n-C14:1)
   Cardiolipin (tetratetradec-7-enoyl, n-C14:1) + H2O → H+ + 1,2-ditetradec-7-enoyl-sn-glycerol 3-phosphate + Phosphatidylglycerol (ditetradec-7-enoyl, n-C14:1)  (periplasm)

100. Phospholipase A1 (phosphatidate, n-C14:1) (periplasm), EC 3.1.1.32
   H2O + 1,2-ditetradec-7-enoyl-sn-glycerol 3-phosphate → 2-tetradec-7-enoyl-sn-glycerol 3-phosphate + Tetradecenoate (n-C14:1)  (periplasm)
   Genes: k141_84_53

101. Phospholipase A2 (phosphatidate, n-C14:1) (periplasm), EC 3.1.1.4
   H2O + 1,2-ditetradec-7-enoyl-sn-glycerol 3-phosphate → 1-tetradec-7-enoyl-sn-glycerol 3-phosphate + H+ + Tetradecenoate (n-C14:1)  (periplasm)
   Genes: k141_84_53

102. Lysophospholipase L1 (2-acylglycerophosphotidate, n-C14:1) (periplasm), EC 3.1.1.5
   1-tetradec-7-enoyl-sn-glycerol 3-phosphate + H2O → Glycerol 3-phosphate + H+ + Tetradecenoate (n-C14:1)  (periplasm)
   Genes: k141_228_14

103. Phospholipase A1 (phosphatidylglycerol, n-C14:1) (periplasm)
   H2O + Phosphatidylglycerol (ditetradec-7-enoyl, n-C14:1) → 2-Acyl-sn-glycero-3-phosphoglycerol (n-C14:1) + H+ + Tetradecenoate (n-C14:1)  (periplasm)
   Genes: k141_84_53

104. Phospholipase A2 (phosphatidylglycerol, n-C14:1) (periplasm)
   H2O + Phosphatidylglycerol (ditetradec-7-enoyl, n-C14:1) → 1-Acyl-sn-glycero-3-phosphoglycerol (n-C14:1) + H+ + Tetradecenoate (n-C14:1)  (periplasm)
   Genes: k141_84_53

105. Lysophospholipase L1 (2-acylglycerophosphoglycerol, n-C14:1) (periplasm)
   1-Acyl-sn-glycero-3-phosphoglycerol (n-C14:1) + H2O → Glycerophosphoglycerol + H+ + Tetradecenoate (n-C14:1)  (periplasm)
   Genes: k141_228_14

106. Cardiolipin synthase (periplasmic, n-C16:0)
   2 Phosphatidylglycerol (dihexadecanoyl, n-C16:0) ⇌ Cardiolipin (tetrahexadecanoyl, n-C16:0) + Glycerol  (periplasm)
   Genes: k141_116_4 or k141_203_92 or k141_225_98

107. Cardiolipin hydrolase (periplasm, n-C16:0)
   Cardiolipin (tetrahexadecanoyl, n-C16:0) + H2O → H+ + 1,2-dihexadecanoyl-sn-glycerol 3-phosphate + Phosphatidylglycerol (dihexadecanoyl, n-C16:0)  (periplasm)

108. Phosphatidate phosphatase (periplasmic, n-C16:0), EC 3.1.3.4
   H2O + 1,2-dihexadecanoyl-sn-glycerol 3-phosphate → 1,2-Diacyl-sn-glycerol (dihexadecanoyl, n-C16:0) + Phosphate  (periplasm)
   Genes: k141_247_24

109. Phospholipase A1 (phosphatidylglycerol, n-C16:0) (periplasm)
   H2O + Phosphatidylglycerol (dihexadecanoyl, n-C16:0) → 2-Acyl-sn-glycero-3-phosphoglycerol (n-C16:0) + H+ + Hexadecanoate (n-C16:0)  (periplasm)
   Genes: k141_84_53

110. Cardiolipin synthase (periplasmic, n-C16:1)
   2 Phosphatidylglycerol (dihexadec-9-enoyl, n-C16:1) ⇌ Cardiolipin (tetrahexadec-9-enoyl, n-C16:1) + Glycerol  (periplasm)
   Genes: k141_116_4 or k141_203_92 or k141_225_98

111. Cardiolipin hydrolase (periplasm, n-C16:1)
   Cardiolipin (tetrahexadec-9-enoyl, n-C16:1) + H2O → H+ + 1,2-dihexadec-9-enoyl-sn-glycerol 3-phosphate + Phosphatidylglycerol (dihexadec-9-enoyl, n-C16:1)  (periplasm)

112. Phospholipase A1 (phosphatidate, n-C16:1) (periplasm)
   H2O + 1,2-dihexadec-9-enoyl-sn-glycerol 3-phosphate → 2-hexadec-9-enoyl-sn-glycerol 3-phosphate + Hexadecenoate (n-C16:1)  (periplasm)
   Genes: k141_84_53

113. Phospholipase A2 (phosphatidate, n-C16:1) (periplasm)
   H2O + 1,2-dihexadec-9-enoyl-sn-glycerol 3-phosphate → 1-hexadec-9-enoyl-sn-glycerol 3-phosphate + H+ + Hexadecenoate (n-C16:1)  (periplasm)
   Genes: k141_84_53

114. Lysophospholipase L1 (2-acylglycerophosphotidate, n-C16:1) (periplasm)
   1-hexadec-9-enoyl-sn-glycerol 3-phosphate + H2O → Glycerol 3-phosphate + H+ + Hexadecenoate (n-C16:1)  (periplasm)
   Genes: k141_228_14

115. Phospholipase A1 (phosphatidylglycerol, n-C16:1) (periplasm)
   H2O + Phosphatidylglycerol (dihexadec-9-enoyl, n-C16:1) → 2-Acyl-sn-glycero-3-phosphoglycerol (n-C16:1) + H+ + Hexadecenoate (n-C16:1)  (periplasm)
   Genes: k141_84_53

116. Phospholipase A2 (phosphatidylglycerol, n-C16:1) (periplasm)
   H2O + Phosphatidylglycerol (dihexadec-9-enoyl, n-C16:1) → 1-Acyl-sn-glycero-3-phosphoglycerol (n-C16:1) + H+ + Hexadecenoate (n-C16:1)  (periplasm)
   Genes: k141_84_53

117. Lysophospholipase L1 (2-acylglycerophosphoglycerol, n-C16:1) (periplasm)
   1-Acyl-sn-glycero-3-phosphoglycerol (n-C16:1) + H2O → Glycerophosphoglycerol + H+ + Hexadecenoate (n-C16:1)  (periplasm)
   Genes: k141_228_14

118. Cardiolipin synthase (periplasmic, n-C18:0)
   2 Phosphatidylglycerol (dioctadecanoyl, n-C18:0) ⇌ Cardiolipin (tetraoctadecanoyl, n-C18:0) + Glycerol  (periplasm)
   Genes: k141_116_4 or k141_203_92 or k141_225_98

119. Cardiolipin hydrolase (periplasm, n-C18:0)
   Cardiolipin (tetraoctadecanoyl, n-C18:0) + H2O → H+ + 1,2-dioctadecanoyl-sn-glycerol 3-phosphate + Phosphatidylglycerol (dioctadecanoyl, n-C18:0)  (periplasm)

120. Phosphatidate phosphatase (periplasmic, n-C18:0)
   H2O + 1,2-dioctadecanoyl-sn-glycerol 3-phosphate → 1,2-Diacyl-sn-glycerol (dioctadecanoyl, n-C18:0) + Phosphate  (periplasm)
   Genes: k141_247_24

121. Phospholipase A1 (phosphatidylglycerol, n-C18:0) (periplasm)
   H2O + Phosphatidylglycerol (dioctadecanoyl, n-C18:0) → 2-Acyl-sn-glycero-3-phosphoglycerol (n-C18:0) + H+ + Octadecanoate (n-C18:0)  (periplasm)
   Genes: k141_84_53

122. Cardiolipin synthase (periplasmic, n-C18:1)
   2 Phosphatidylglycerol (dioctadec-11-enoyl, n-C18:1) ⇌ Cardiolipin (tetraoctadec-11-enoyl, n-C18:1) + Glycerol  (periplasm)
   Genes: k141_116_4 or k141_203_92 or k141_225_98

123. Cardiolipin hydrolase (periplasm, n-C18:1)
   Cardiolipin (tetraoctadec-11-enoyl, n-C18:1) + H2O → H+ + 1,2-dioctadec-11-enoyl-sn-glycerol 3-phosphate + Phosphatidylglycerol (dioctadec-11-enoyl, n-C18:1)  (periplasm)

124. Phosphatidate phosphatase (periplasmic, n-C18:1)
   H2O + 1,2-dioctadec-11-enoyl-sn-glycerol 3-phosphate → 1,2-Diacyl-sn-glycerol (dioctadec-11-enoyl, n-C18:1) + Phosphate  (periplasm)
   Genes: k141_247_24

125. Phospholipase A1 (phosphatidylglycerol, n-C18:1) (periplasm)
   H2O + Phosphatidylglycerol (dioctadec-11-enoyl, n-C18:1) → 2-Acyl-sn-glycero-3-phosphoglycerol (n-C18:1) + H+ + Octadecenoate (n-C18:1)  (periplasm)
   Genes: k141_84_53

126. Phosphatidylglycerol phosphate phosphatase (periplasm, n-C14:0)
   H2O + Phosphatidylglycerophosphate (ditetradecanoyl, n-C14:0) → Phosphatidylglycerol (ditetradecanoyl, n-C14:0) + Phosphate  (periplasm)
   Genes: k141_198_29 or k141_247_24

127. Phosphatidylglycerol phosphate phosphatase (periplasm, n-C14:1)
   H2O + Phosphatidylglycerophosphate (ditetradec-7-enoyl, n-C14:1) → Phosphatidylglycerol (ditetradec-7-enoyl, n-C14:1) + Phosphate  (periplasm)
   Genes: k141_198_29 or k141_247_24

128. Phosphatidylglycerol phosphate phosphatase (periplasm, n-C16:0), EC 3.1.3.27
   H2O + Phosphatidylglycerophosphate (dihexadecanoyl, n-C16:0) → Phosphatidylglycerol (dihexadecanoyl, n-C16:0) + Phosphate  (periplasm)
   Genes: k141_198_29 or k141_247_24

129. Phosphatidylglycerol phosphate phosphatase (periplasm, n-C16:1), EC 3.1.3.27
   H2O + Phosphatidylglycerophosphate (dihexadec-9-enoyl, n-C16:1) → Phosphatidylglycerol (dihexadec-9-enoyl, n-C16:1) + Phosphate  (periplasm)
   Genes: k141_198_29 or k141_247_24

130. Phosphatidylglycerol phosphate phosphatase (periplasm, n-C18:0), EC 3.1.3.27
   H2O + Phosphatidylglycerophosphate (dioctadecanoyl, n-C18:0) → Phosphatidylglycerol (dioctadecanoyl, n-C18:0) + Phosphate  (periplasm)
   Genes: k141_198_29 or k141_247_24

131. Phosphatidylglycerol phosphate phosphatase (periplasm, n-C18:1), EC 3.1.3.27
   H2O + Phosphatidylglycerophosphate (dioctadec-11-enoyl, n-C18:1) → Phosphatidylglycerol (dioctadec-11-enoyl, n-C18:1) + Phosphate  (periplasm)
   Genes: k141_198_29 or k141_247_24

132. Phospholipase A1 (phosphatidylethanolamine, n-C12:0) (periplasm)
   H2O + Phosphatidylethanolamine (didodecanoyl, n-C12:0) → 2-Acyl-sn-glycero-3-phosphoethanolamine (n-C12:0) + Dodecanoate (n-C12:0) + H+  (periplasm)
   Genes: k141_84_53

133. Phospholipase A1 (phosphatidylethanolamine, n-C14:0) (periplasm)
   H2O + Phosphatidylethanolamine (ditetradecanoyl, n-C14:0) → 2-Acyl-sn-glycero-3-phosphoethanolamine (n-C14:0) + H+ + Tetradecanoate (n-C14:0)  (periplasm)
   Genes: k141_84_53

134. Phospholipase A1 (phosphatidylethanolamine, n-C14:1) (periplasm)
   H2O + Phosphatidylethanolamine (ditetradec-7-enoyl, n-C14:1) → 2-Acyl-sn-glycero-3-phosphoethanolamine (n-C14:1) + H+ + Tetradecenoate (n-C14:1)  (periplasm)
   Genes: k141_84_53

135. Phospholipase A1 (phosphatidylethanolamine, n-C16:0) (periplasm), EC 3.1.1.32
   H2O + Phosphatidylethanolamine (dihexadecanoyl, n-C16:0) → 2-Acyl-sn-glycero-3-phosphoethanolamine (n-C16:0) + H+ + Hexadecanoate (n-C16:0)  (periplasm)
   Genes: k141_84_53

136. Phospholipase A1 (phosphatidylethanolamine, n-C16:1) (periplasm)
   H2O + Phosphatidylethanolamine (dihexadec-9enoyl, n-C16:1) → 2-Acyl-sn-glycero-3-phosphoethanolamine (n-C16:1) + H+ + Hexadecenoate (n-C16:1)  (periplasm)
   Genes: k141_84_53

137. Phospholipase A1 (phosphatidylethanolamine, n-C18:0) (periplasm), EC 3.1.1.32
   H2O + Phosphatidylethanolamine (dioctadecanoyl, n-C18:0) → 2-Acyl-sn-glycero-3-phosphoethanolamine (n-C18:0) + H+ + Octadecanoate (n-C18:0)  (periplasm)
   Genes: k141_84_53

138. Phospholipase A1 (phosphatidylethanolamine, n-C18:1) (periplasm)
   H2O + Phosphatidylethanolamine (dioctadec-11-enoyl, n-C18:1) → 2-Acyl-sn-glycero-3-phosphoethanolamine (n-C18:1) + H+ + Octadecenoate (n-C18:1)  (periplasm)
   Genes: k141_84_53

139. Phospholipase A2 (phosphatidylethanolamine, n-C12:0) (periplasm)
   H2O + Phosphatidylethanolamine (didodecanoyl, n-C12:0) → 1-Acyl-sn-glycero-3-phosphoethanolamine (n-C12:0) + Dodecanoate (n-C12:0) + H+  (periplasm)
   Genes: k141_84_53

140. Lysophospholipase L1 (2-acylglycerophosphoethanolamine, n-C12:0) (periplasm)
   1-Acyl-sn-glycero-3-phosphoethanolamine (n-C12:0) + H2O → Dodecanoate (n-C12:0) + Sn-Glycero-3-phosphoethanolamine + H+  (periplasm)
   Genes: k141_228_14

141. Glycerophosphodiester phosphodiesterase (Glycerophosphoethanolamine), EC 3.1.4.2, 3.1.4.46
   Sn-Glycero-3-phosphoethanolamine + H2O → Ethanolamine + Glycerol 3-phosphate + H+  (periplasm)
   Genes: k141_91_53

142. Phospholipase A2 (phosphatidylethanolamine, n-C14:1) (periplasm)
   H2O + Phosphatidylethanolamine (ditetradec-7-enoyl, n-C14:1) → 1-Acyl-sn-glycero-3-phosphoethanolamine (n-C14:1) + H+ + Tetradecenoate (n-C14:1)  (periplasm)
   Genes: k141_84_53

143. Lysophospholipase L1 (2-acylglycerophosphoethanolamine, n-C14:1) (periplasm)
   1-Acyl-sn-glycero-3-phosphoethanolamine (n-C14:1) + H2O → Sn-Glycero-3-phosphoethanolamine + H+ + Tetradecenoate (n-C14:1)  (periplasm)
   Genes: k141_228_14

144. Phospholipase A2 (phosphatidylethanolamine, n-C16:1) (periplasm)
   H2O + Phosphatidylethanolamine (dihexadec-9enoyl, n-C16:1) → 1-Acyl-sn-glycero-3-phosphoethanolamine (n-C16:1) + H+ + Hexadecenoate (n-C16:1)  (periplasm)
   Genes: k141_84_53

145. Lysophospholipase L1 (2-acylglycerophosphoethanolamine, n-C16:1) (periplasm)
   1-Acyl-sn-glycero-3-phosphoethanolamine (n-C16:1) + H2O → Sn-Glycero-3-phosphoethanolamine + H+ + Hexadecenoate (n-C16:1)  (periplasm)
   Genes: k141_228_14

146. CDP-Diacylglycerol pyrophostatase (n-C14:0), EC 3.6.1.26
   CDP-1,2-ditetradecanoylglycerol + H2O → CMP + 2 H+ + 1,2-ditetradecanoyl-sn-glycerol 3-phosphate  (cytosol)
   Genes: k141_5_20

147. CDP-diacylglycerol synthetase (n-C14:0), EC 2.7.7.41
   CTP + H+ + 1,2-ditetradecanoyl-sn-glycerol 3-phosphate → CDP-1,2-ditetradecanoylglycerol + Diphosphate  (cytosol)
   Genes: k141_30_41 or k141_4_3

148. Phosphatidate phosphatase (n-C14:0)
   H2O + 1,2-ditetradecanoyl-sn-glycerol 3-phosphate → 1,2-Diacyl-sn-glycerol (ditetradecanoyl, n-C14:0) + Phosphate  (cytosol)
   Genes: k141_247_24

149. Diacylglycerol kinase (n-C14:0)
   1,2-Diacyl-sn-glycerol (ditetradecanoyl, n-C14:0) + ATP → ADP + H+ + 1,2-ditetradecanoyl-sn-glycerol 3-phosphate  (cytosol)
   Genes: k141_239_18

150. CDP-Diacylglycerol pyrophostatase (n-C16:0), EC 3.6.1.26
   CDP-1,2-dihexadecanoylglycerol + H2O → CMP + 2 H+ + 1,2-dihexadecanoyl-sn-glycerol 3-phosphate  (cytosol)
   Genes: k141_5_20

151. CDP-diacylglycerol synthetase (n-C16:0), EC 2.7.7.41
   CTP + H+ + 1,2-dihexadecanoyl-sn-glycerol 3-phosphate → CDP-1,2-dihexadecanoylglycerol + Diphosphate  (cytosol)
   Genes: k141_30_41 or k141_4_3

152. Phosphatidate phosphatase (n-C16:0), EC 3.1.3.4
   H2O + 1,2-dihexadecanoyl-sn-glycerol 3-phosphate → 1,2-Diacyl-sn-glycerol (dihexadecanoyl, n-C16:0) + Phosphate  (cytosol)
   Genes: k141_247_24

153. Diacylglycerol kinase (n-C16:0), EC 2.7.1.107
   1,2-Diacyl-sn-glycerol (dihexadecanoyl, n-C16:0) + ATP → ADP + H+ + 1,2-dihexadecanoyl-sn-glycerol 3-phosphate  (cytosol)
   Genes: k141_190_5 or k141_239_18

154. CDP-Diacylglycerol pyrophostatase (n-C18:0), EC 3.6.1.26
   CDP-1,2-dioctadecanoylglycerol + H2O → CMP + 2 H+ + 1,2-dioctadecanoyl-sn-glycerol 3-phosphate  (cytosol)
   Genes: k141_5_20

155. CDP-diacylglycerol synthetase (n-C18:0), EC 2.7.7.41
   CTP + H+ + 1,2-dioctadecanoyl-sn-glycerol 3-phosphate → CDP-1,2-dioctadecanoylglycerol + Diphosphate  (cytosol)
   Genes: k141_30_41 or k141_4_3

156. Phosphatidate phosphatase (n-C18:0)
   H2O + 1,2-dioctadecanoyl-sn-glycerol 3-phosphate → 1,2-Diacyl-sn-glycerol (dioctadecanoyl, n-C18:0) + Phosphate  (cytosol)
   Genes: k141_247_24

157. Diacylglycerol kinase (n-C18:0)
   1,2-Diacyl-sn-glycerol (dioctadecanoyl, n-C18:0) + ATP → ADP + H+ + 1,2-dioctadecanoyl-sn-glycerol 3-phosphate  (cytosol)
   Genes: k141_239_18

158. CDP-Diacylglycerol pyrophostatase (n-C18:1), EC 3.6.1.26
   CDP-1,2-dioctadec-11-enoylglycerol + H2O → CMP + 2 H+ + 1,2-dioctadec-11-enoyl-sn-glycerol 3-phosphate  (cytosol)
   Genes: k141_5_20

159. CDP-diacylglycerol synthetase (n-C18:1), EC 2.7.7.41
   CTP + H+ + 1,2-dioctadec-11-enoyl-sn-glycerol 3-phosphate → CDP-1,2-dioctadec-11-enoylglycerol + Diphosphate  (cytosol)
   Genes: k141_30_41 or k141_4_3

160. Phosphatidate phosphatase (n-C18:1)
   H2O + 1,2-dioctadec-11-enoyl-sn-glycerol 3-phosphate → 1,2-Diacyl-sn-glycerol (dioctadec-11-enoyl, n-C18:1) + Phosphate  (cytosol)
   Genes: k141_247_24

161. Diacylglycerol kinase (n-C18:1)
   1,2-Diacyl-sn-glycerol (dioctadec-11-enoyl, n-C18:1) + ATP → ADP + H+ + 1,2-dioctadec-11-enoyl-sn-glycerol 3-phosphate  (cytosol)
   Genes: k141_239_18

Genes: k141_273_38, k141_273_37, k141_225_54, k141_225_50, k141_237_2, k141_5_51, k141_43_20, k141_225_157, k141_5_20, k141_116_4, k141_203_92, k141_225_98, k141_239_18, k141_190_5, k141_30_41, k141_4_3, k141_239_17, k141_277_55, k141_187_83, k141_187_107, k141_91_53, k141_228_14, k141_84_57, k141_247_24, k141_198_29, k141_88_213, k141_84_53, k141_44_41, k141_276_66